Nitrogen metabolism in Shewanella sediminis HAW-EB3
Subsystem of KBase model GCF_000018025.1, a genome-scale metabolic model of Shewanella sediminis HAW-EB3. It holds 4 reactions and 7 genes.
The model file names no subsystems; reactions are grouped by the subsystem or pathway that their identifiers have in BiGG, VMH, KEGG or MetaCyc, so a group may be only a fragment of its pathway.

1. carbonate hydro-lyase (carbon-dioxide-forming) (rxn00102_c0), EC 4.2.1.1
   H+ + H2CO3 ⇌ H2O + CO2  (cytosol)
   Genes: SSED_RS12675

2. ammonia:ferricytochrome-c oxidoreductase (rxn03978_c0), EC 1.7.2.2
   2 H2O + NH3 + 6 Cytochrome c3+ ⇌ 8 H+ + Nitrite + 6 Cytochrome c2+  (cytosol)
   Genes: SSED_RS19570 and SSED_RS04790 and SSED_RS03535 and SSED_RS19105

3. ammonium-hydroxide:NADP+ oxidoreductase (rxn00568_c0), EC 1.6.6.-, 1.7.1.15, 1.7.1.4
   3 NADH + 5 H+ + Nitrite → 2 H2O + 3 NAD + NH3  (cytosol)
   Genes: SSED_RS14470 and SSED_RS14465

4. Nitrite reductase (NAD(P)H) (rxn00569_c0), EC 1.7.1.4
   3 NADPH + 5 H+ + Nitrite → 2 H2O + 3 NADP + NH3  (cytosol)
   Genes: SSED_RS14470 or SSED_RS14465